Histidine metabolism in an organism or community that the file does not name
Subsystem of SRR9220660.asm1 (Gibbons-Lab/2021_microbiome_course_data), a genome-scale metabolic model of an organism or community that the file does not name. It holds 13 reactions and 14 genes.
The model file names no subsystems; reactions are grouped by the subsystem or pathway that their identifiers have in BiGG, VMH, KEGG or MetaCyc, so a group may be only a fragment of its pathway.

1. Phosphoribosylpyrophosphate synthetase (PRPPS), EC 2.7.6.1
   ATP + Alpha-D-Ribose 5-phosphate <=> AMP + H+ + 5-Phospho-alpha-D-ribose 1-diphosphate  (cytosol)
   Genes: k141_250_143 or k141_560_10

2. ATP phosphoribosyltransferase (ATPPRT), EC 2.4.2.17
   ATP + 5-Phospho-alpha-D-ribose 1-diphosphate => Diphosphate + 1-(5-Phosphoribosyl)-ATP  (cytosol)
   Genes: k141_407_12

3. Phosphoribosyl-ATP pyrophosphatase (PRATPP), EC 3.6.1.31
   H2O + 1-(5-Phosphoribosyl)-ATP => H+ + Diphosphate + 1-(5-Phosphoribosyl)-AMP  (cytosol)
   Genes: k141_407_11 or k141_407_5 or k141_463_215

4. Phosphoribosyl-AMP cyclohydrolase (PRAMPC), EC 3.5.4.19
   H2O + 1-(5-Phosphoribosyl)-AMP => 1-(5-Phosphoribosyl)-5-[(5-phosphoribosylamino)methylideneamino]imidazole-4-carboxamide  (cytosol)
   Genes: k141_407_11 or k141_407_5

5. 1-(5-phosphoribosyl)-5-[(5-phosphoribosylamino)methylideneamino)imidazole-4-carboxamide isomerase (PRMICI), EC 5.3.1.16
   1-(5-Phosphoribosyl)-5-[(5-phosphoribosylamino)methylideneamino]imidazole-4-carboxamide <=> 5-[(5-phospho-1-deoxyribulos-1-ylamino)methylideneamino]-1-(5-phosphoribosyl)imidazole-4-carboxamide  (cytosol)
   Genes: k141_407_7

6. Imidazole-glycerol-3-phosphate synthase (IG3PS), EC 2.4.2.-, 4.1.3.-
   L-Glutamine + 5-[(5-phospho-1-deoxyribulos-1-ylamino)methylideneamino]-1-(5-phosphoribosyl)imidazole-4-carboxamide => 5-Amino-1-(5-Phospho-D-ribosyl)imidazole-4-carboxamide + D-erythro-1-(Imidazol-4-yl)glycerol 3-phosphate + L-Glutamate + H+  (cytosol)
   Genes: k141_407_6 or k141_407_8 or (k141_407_6 and k141_407_8)

7. Imidazoleglycerol-phosphate dehydratase (IGPDH), EC 4.2.1.19
   D-erythro-1-(Imidazol-4-yl)glycerol 3-phosphate => H2O + 3-(Imidazol-4-yl)-2-oxopropyl phosphate  (cytosol)
   Genes: k141_407_9

8. Histidinol-phosphate transaminase (HSTPT), EC 2.6.1.9
   L-Glutamate + 3-(Imidazol-4-yl)-2-oxopropyl phosphate => 2-Oxoglutarate + L-Histidinol phosphate  (cytosol)
   Genes: k141_242_188 or k141_407_10 or k141_700_110

9. Histidinol-phosphatase (HISTP), EC 3.1.3.15
   H2O + L-Histidinol phosphate => L-Histidinol + Phosphate  (cytosol)
   Genes: k141_10_86 or k141_407_9

10. Histidinol dehydrogenase, cytosol (HDH), EC 1.1.1.23
   H2O + L-Histidinol + 2 NAD+ => 3 H+ + L-Histidine + 2 NADH  (cytosol)
   Genes: k141_407_11

11. Histidinol dehydrogenase (HISTD), EC 1.1.1.23
   H2O + L-Histidinol + 2 NAD+ => 3 H+ + L-Histidine + 2 NADH  (cytosol)
   Genes: k141_407_11

12. Histidinol dehydrogenase step (Histidinal forming) (HISTDa)
   L-Histidinol + NAD+ <=> H+ + L-histidinal + NADH  (cytosol)
   Genes: k141_407_11

13. Histidinol dehydrogenase (histidine forming) (HISTDb)
   H2O + L-histidinal + NAD+ => 2 H+ + L-Histidine + NADH  (cytosol)
   Genes: k141_407_11